Biosynthesis of secondary metabolites - Pseudomonas antarctica (part 3 of 3)
KEGG pathway panr01110
Organism: Pseudomonas antarctica (Prokaryotes > Bacteria > other Gammaproteobacteria > Pseudomonas)
Projected from a reference pathway through KEGG orthologs, so not all of it need apply to this organism.

## Further reactions
  sn-Glycerol 3-phosphate <=> Glycerone phosphate. sn-Glycerol 3-phosphate + FAD <=> Glycerone phosphate + FADH2 (R00848, EC 1.1.5.3). Catalysed by glycerol-3-phosphate dehydrogenase: A7J50_1138.
  sn-Glycerol 3-phosphate <=> 1-Acyl-sn-glycerol 3-phosphate. sn-Glycerol 3-phosphate + Acyl-CoA <=> 1-Acyl-sn-glycerol 3-phosphate + CoA (R00851, EC 2.3.1.15). Catalysed by glycerol-3-phosphate O-acyltransferase: A7J50_1300.
  sn-Glycerol 3-phosphate <=> 1-Acyl-sn-glycerol 3-phosphate. Acyl phosphate + sn-Glycerol 3-phosphate <=> 1-Acyl-sn-glycerol 3-phosphate + Orthophosphate (R12241, EC 2.3.1.275). Catalysed by acyl phosphate:glycerol-3-phosphate acyltransferase: A7J50_5313.
  D-Ribulose 5-phosphate <=> D-Xylulose 5-phosphate (R01529, EC 5.1.3.1). Catalysed by ribulose-phosphate 3-epimerase: A7J50_5288.
  2-Polyprenyl-6-methoxyphenol <=> 2-Polyprenyl-6-methoxy-1,4-benzoquinone. 2-Polyprenyl-6-methoxyphenol + Oxygen <=> 2-Polyprenyl-6-methoxy-1,4-benzoquinone + H2O (R08773, EC 1.14.13.-). Catalysed by 2-octaprenyl-6-methoxyphenol hydroxylase: A7J50_5610.
  2-Polyprenyl-6-methoxy-1,4-benzoquinone <=> 2-Polyprenyl-3-methyl-6-methoxy-1,4-benzoquinone. 2-Polyprenyl-6-methoxy-1,4-benzoquinone + S-Adenosyl-L-methionine <=> 2-Polyprenyl-3-methyl-6-methoxy-1,4-benzoquinone + S-Adenosyl-L-homocysteine (R08774). Catalysed by demethylmenaquinone methyltransferase / 2-methoxy-6-polyprenyl-1,4-benzoquinol methylase: A7J50_0378.
  2-Polyprenyl-3-methyl-6-methoxy-1,4-benzoquinone <=> 2-Polyprenyl-3-methyl-5-hydroxy-6-methoxy-1,4-benzoquinone. 2-Polyprenyl-3-methyl-6-methoxy-1,4-benzoquinone + Reduced acceptor + Oxygen <=> 2-Polyprenyl-3-methyl-5-hydroxy-6-methoxy-1,4-benzoquinone + Acceptor + H2O (R08775, EC 1.14.13.-). Catalysed by 3-demethoxyubiquinol 3-hydroxylase: A7J50_5278.
  D-Fructose 1,6-bisphosphate <=> Glycerone phosphate + D-Glyceraldehyde 3-phosphate (R01068, EC 4.1.2.13). Catalysed by fructose-bisphosphate aldolase, class I: A7J50_2932; fructose-bisphosphate aldolase, class II: A7J50_5428.
  D-Glyceraldehyde 3-phosphate <=> Glycerone phosphate (R01015, EC 5.3.1.1). Catalysed by triosephosphate isomerase (TIM): A7J50_2934, A7J50_5003.
  D-Glyceraldehyde 3-phosphate <=> 3-Phospho-D-glyceroyl phosphate. D-Glyceraldehyde 3-phosphate + Orthophosphate + NAD+ <=> 3-Phospho-D-glyceroyl phosphate + NADH + H+ (R01061, EC 1.2.1.12). Catalysed by glyceraldehyde 3-phosphate dehydrogenase (phosphorylating): A7J50_1691, A7J50_4734.
  D-Glyceraldehyde 3-phosphate + D-Fructose 6-phosphate <=> D-Erythrose 4-phosphate + D-Xylulose 5-phosphate. D-Fructose 6-phosphate + D-Glyceraldehyde 3-phosphate <=> D-Erythrose 4-phosphate + D-Xylulose 5-phosphate (R01067, EC 2.2.1.1). Catalysed by transketolase: A7J50_2356, A7J50_5433.
  D-Glyceraldehyde 3-phosphate + Sedoheptulose 7-phosphate <=> D-Xylulose 5-phosphate + D-Ribose 5-phosphate. Sedoheptulose 7-phosphate + D-Glyceraldehyde 3-phosphate <=> D-Ribose 5-phosphate + D-Xylulose 5-phosphate (R01641, EC 2.2.1.1). Catalysed by transketolase: A7J50_2356, A7J50_5433.
  D-Ribose 5-phosphate <=> 5-Phospho-alpha-D-ribose 1-diphosphate. ATP + D-Ribose 5-phosphate <=> AMP + 5-Phospho-alpha-D-ribose 1-diphosphate (R01049, EC 2.7.6.1). Catalysed by ribose-phosphate pyrophosphokinase: A7J50_0737.
  D-Ribose 5-phosphate <=> D-Ribulose 5-phosphate (R01056, EC 5.3.1.6). Catalysed by ribose 5-phosphate isomerase A: A7J50_5552; ribose 5-phosphate isomerase B: A7J50_2374.
  D-Glyceraldehyde 3-phosphate + Sedoheptulose 7-phosphate <=> D-Erythrose 4-phosphate + D-Fructose 6-phosphate. Sedoheptulose 7-phosphate + D-Glyceraldehyde 3-phosphate <=> D-Erythrose 4-phosphate + D-Fructose 6-phosphate (R08575, EC 2.2.1.2). Catalysed by transaldolase: A7J50_1710, A7J50_2258.
  D-Fructose 6-phosphate <=> D-Fructose 1,6-bisphosphate. D-Fructose 1,6-bisphosphate + H2O <=> D-Fructose 6-phosphate + Orthophosphate (R00762, EC 3.1.3.11). Catalysed by fructose-1,6-bisphosphatase I: A7J50_0342.
  L-2-Aminoadipate <=> 2-Oxoadipate. L-2-Aminoadipate + 2-Oxoglutarate <=> 2-Oxoadipate + L-Glutamate (R01939, EC 2.6.1.39). Catalysed by 2-aminoadipate transaminase: A7J50_4031.
  2-Oxoadipate <=> Glutaryl-CoA. 2-Oxoadipate + CoA + NAD+ <=> Glutaryl-CoA + CO2 + NADH + H+ (R01933, EC 1.2.1.-). Catalysed by dihydrolipoyl dehydrogenase: A7J50_1956, A7J50_3622; 2-oxoglutarate dehydrogenase E2 component (dihydrolipoamide succinyltransferase): A7J50_1955.
  Glutaryl-CoA <=> Crotonoyl-CoA. Glutaryl-CoA + Electron-transferring flavoprotein <=> Crotonoyl-CoA + Reduced electron-transferring flavoprotein + CO2 (R02488, EC 1.3.8.6). Catalysed by glutaryl-CoA dehydrogenase: A7J50_0117.
  Indole <=> L-Tryptophan. L-Serine + Indole <=> L-Tryptophan + H2O (R00674, EC 4.2.1.20). Catalysed by tryptophan synthase alpha chain: A7J50_0036; tryptophan synthase beta chain: A7J50_0037.
  Shikimate <=> 3-Dehydroshikimate. Shikimate + PQQ <=> 3-Dehydroshikimate + PQQH2 (R02415, EC 1.1.5.8). Catalysed by quinate dehydrogenase (quinone): A7J50_3366, A7J50_3967.
  Urea <=> Urea-1-carboxylate. ATP + Urea + HCO3- <=> ADP + Orthophosphate + Urea-1-carboxylate (R00774, EC 6.3.4.6). Catalysed by urea/guanidine carboxylase: A7J50_1570, A7J50_4561.
  Urea-1-carboxylate <=> CO2. Urea-1-carboxylate + H2O <=> 2 CO2 + 2 Ammonia (R00005, EC 3.5.1.54). Catalysed by allophanate hydrolase: A7J50_1569.
  L-Arginine <=> L-Citrulline. L-Arginine + H2O <=> L-Citrulline + Ammonia (R00552, EC 3.5.3.6). Catalysed by arginine deiminase: A7J50_4653.
  L-Arginine <=> Agmatine. L-Arginine <=> Agmatine + CO2 (R00566, EC 4.1.1.19). Catalysed by arginine decarboxylase: A7J50_2410; arginine decarboxylase: A7J50_0607.
  Agmatine <=> N-Carbamoylputrescine. Agmatine + H2O <=> N-Carbamoylputrescine + Ammonia (R01416, EC 3.5.3.12). Catalysed by agmatine deiminase: A7J50_0286.
  Prephenate <=> 3-(4-Hydroxyphenyl)pyruvate. Prephenate + NAD+ <=> 3-(4-Hydroxyphenyl)pyruvate + CO2 + NADH + H+ (R01728, EC 1.3.1.12). Catalysed by cyclohexadieny/prephenate dehydrogenase / 3-phosphoshikimate 1-carboxyvinyltransferase: A7J50_1804.
  Isocitrate <=> Oxalosuccinate. Isocitrate + NADP+ <=> Oxalosuccinate + NADPH + H+ (R01899, EC 1.1.1.42). Catalysed by isocitrate dehydrogenase: A7J50_3443, A7J50_3444.
  Oxalosuccinate <=> 2-Oxoglutarate. Oxalosuccinate <=> 2-Oxoglutarate + CO2 (R00268, EC 1.1.1.42). Catalysed by isocitrate dehydrogenase: A7J50_3443, A7J50_3444.
  (S)-Malate <=> Oxaloacetate. (S)-Malate + Quinone <=> Oxaloacetate + Hydroquinone (R00361, EC 1.1.5.4). Catalysed by malate dehydrogenase (quinone): A7J50_0908, A7J50_1767.
  (S)-Malate <=> Fumarate. (S)-Malate <=> Fumarate + H2O (R01082, EC 4.2.1.2). Catalysed by fumarate hydratase, class I: A7J50_4721; fumarate hydratase, class II: A7J50_0878, A7J50_3991.
  D-Glucose 1-phosphate <=> alpha-D-Glucose 6-phosphate (R00959, EC 5.4.2.2). Catalysed by phosphoglucomutase: A7J50_2774; phosphomannomutase / phosphoglucomutase: A7J50_5720.
  alpha-D-Glucose 6-phosphate <=> beta-D-Glucose 6-phosphate (R02739, EC 5.1.3.15, 5.3.1.9). Catalysed by glucose-6-phosphate 1-epimerase: A7J50_5787; glucose-6-phosphate isomerase: A7J50_4990.
  beta-D-Glucose 6-phosphate <=> D-Glucono-1,5-lactone 6-phosphate. beta-D-Glucose 6-phosphate + NADP+ <=> D-Glucono-1,5-lactone 6-phosphate + NADPH + H+ (R02736, EC 1.1.1.363, 1.1.1.49). Catalysed by glucose-6-phosphate 1-dehydrogenase: A7J50_3247, A7J50_4608.
  D-Glucono-1,5-lactone 6-phosphate <=> 6-Phospho-D-gluconate. D-Glucono-1,5-lactone 6-phosphate + H2O <=> 6-Phospho-D-gluconate (R02035, EC 3.1.1.31). Catalysed by 6-phosphogluconolactonase: A7J50_4607; 6-phosphogluconolactonase: A7J50_3221.
  6-Phospho-D-gluconate <=> D-Ribulose 5-phosphate. 6-Phospho-D-gluconate + NADP+ <=> D-Ribulose 5-phosphate + CO2 + NADPH + H+ (R01528, EC 1.1.1.44). Catalysed by 6-phosphogluconate dehydrogenase: A7J50_3248.
  6-Phospho-D-gluconate <=> D-Ribulose 5-phosphate. 6-Phospho-D-gluconate + NAD+ <=> D-Ribulose 5-phosphate + CO2 + NADH + H+ (R10221, EC 1.1.1.343). Catalysed by 6-phosphogluconate dehydrogenase: A7J50_3248.
  beta-D-Glucose 6-phosphate <=> D-Glucono-1,5-lactone 6-phosphate. beta-D-Glucose 6-phosphate + NAD+ <=> D-Glucono-1,5-lactone 6-phosphate + NADH + H+ (R10907, EC 1.1.1.363). Catalysed by glucose-6-phosphate 1-dehydrogenase: A7J50_3247, A7J50_4608.
  alpha-D-Glucose 6-phosphate <=> beta-D-Fructose 6-phosphate (R02740, EC 5.3.1.9). Catalysed by glucose-6-phosphate isomerase: A7J50_4990.
  alpha-D-Glucose 6-phosphate <=> D-Fructose 6-phosphate (R13199, EC 5.3.1.9). Catalysed by glucose-6-phosphate isomerase: A7J50_4990.
  D-Glucose 1-phosphate <=> D-Glucose 6-phosphate (R08639, EC 5.4.2.2). Catalysed by phosphoglucomutase: A7J50_2774; phosphomannomutase / phosphoglucomutase: A7J50_5720.
  D-Glucose 6-phosphate <=> D-Glucose. ATP + D-Glucose <=> ADP + D-Glucose 6-phosphate (R00299, EC 2.7.1.2). Catalysed by glucokinase: A7J50_4732.
  D-Gluconic acid <=> 6-Phospho-D-gluconate. ATP + D-Gluconic acid <=> ADP + 6-Phospho-D-gluconate (R01737, EC 2.7.1.12). Catalysed by gluconokinase: A7J50_4578.
  D-Glucose <=> D-Glucono-1,5-lactone. D-Glucose + Ubiquinone <=> D-Glucono-1,5-lactone + Ubiquinol (R06620, EC 1.1.5.2). Catalysed by quinoprotein glucose dehydrogenase: A7J50_1088.
  D-Glucose 6-phosphate <=> D-Fructose 6-phosphate (R00771, EC 5.3.1.9). Catalysed by glucose-6-phosphate isomerase: A7J50_4990.
  1D-myo-Inositol 3-phosphate <=> myo-Inositol. 1D-myo-Inositol 3-phosphate + H2O <=> myo-Inositol + Orthophosphate (R01187, EC 3.1.3.25). Catalysed by myo-inositol-1(or 4)-monophosphatase: A7J50_4840.
  myo-Inositol <=> 2,4,6/3,5-Pentahydroxycyclohexanone. myo-Inositol + NAD+ <=> 2,4,6/3,5-Pentahydroxycyclohexanone + NADH + H+ (R01183, EC 1.1.1.18). Catalysed by myo-inositol 2-dehydrogenase / D-chiro-inositol 1-dehydrogenase: A7J50_2471.
  Starch <=> D-Glucose 1-phosphate. Starch + Orthophosphate <=> Amylose + D-Glucose 1-phosphate (R02111, EC 2.4.1.1). Catalysed by glycogen phosphorylase: A7J50_0339; 4-alpha-glucanotransferase: A7J50_3115.
  Starch <=> Maltose + Dextrin. Starch <=> Dextrin + Maltose (R02112, EC 3.2.1.1). Catalysed by maltose alpha-D-glucosyltransferase / alpha-amylase: A7J50_2641.
  Maltodextrin <=> Maltose. Maltodextrin + H2O <=> Maltose (R11262, EC 3.2.1.1). Catalysed by maltose alpha-D-glucosyltransferase / alpha-amylase: A7J50_2641.
  L-Homoserine <=> O-Succinyl-L-homoserine. Succinyl-CoA + L-Homoserine <=> CoA + O-Succinyl-L-homoserine (R01777, EC 2.3.1.46). Catalysed by homoserine O-acetyltransferase/O-succinyltransferase: A7J50_5497.
  Succinate <=> Succinyl-CoA. ATP + Succinate + CoA <=> ADP + Orthophosphate + Succinyl-CoA (R00405, EC 6.2.1.5). Catalysed by succinyl-CoA synthetase alpha subunit: A7J50_1958; succinyl-CoA synthetase beta subunit: A7J50_1957.
  Succinate <=> Fumarate. Quinone + Succinate <=> Hydroquinone + Fumarate (R02164, EC 1.3.5.1). Catalysed by succinate dehydrogenase flavoprotein subunit: A7J50_1952; succinate dehydrogenase iron-sulfur subunit: A7J50_1953; succinate dehydrogenase cytochrome b subunit: A7J50_1950; succinate dehydrogenase membrane anchor subunit: A7J50_1951.
  Succinate <=> Succinyl-CoA. Succinyl-CoA + Acetate <=> Acetyl-CoA + Succinate (R10343, EC 2.8.3.18). Catalysed by succinyl-CoA:acetate CoA-transferase: A7J50_0112.
  L-Threonine <=> Glycine. L-Threonine <=> Glycine + Acetaldehyde (R00751, EC 4.1.2.48). Catalysed by threonine aldolase: A7J50_4512, A7J50_5382.
  L-Threonine <=> 2-Oxobutanoate. L-Threonine <=> 2-Oxobutanoate + Ammonia (R00996, EC 4.3.1.19). Catalysed by threonine dehydratase: A7J50_5551.
  beta-Citronellol <=> (R)-(+)-Citronellal. beta-Citronellol + NAD+ <=> (R)-(+)-Citronellal + NADH + H+ (R10125, EC 1.1.1.-). Catalysed by citronellol/citronellal dehydrogenase: A7J50_4071.
  Penicillin <=> 6-Aminopenicillanate. Penicillin + H2O <=> Carboxylate + 6-Aminopenicillanate (R02170, EC 3.5.1.11). Catalysed by penicillin G amidase: A7J50_5570.
  Fe-coproporphyrin III <=> Coproporphyrin III. Fe-coproporphyrin III + 2 H+ <=> Coproporphyrin III + Fe2+ (R11329, EC 4.99.1.9). Catalysed by protoporphyrin/coproporphyrin ferrochelatase: A7J50_0760.
  Aminofructose 6-phosphate <=> Iminoerythrose 4-phosphate. Aminofructose 6-phosphate + D-Ribose 5-phosphate <=> Iminoerythrose 4-phosphate + Sedoheptulose 7-phosphate (R06590, EC 2.2.1.1). Catalysed by transketolase: A7J50_2356, A7J50_5433.
  AMP <=> ADP. ATP + AMP <=> 2 ADP (R00127, EC 2.7.4.3). Catalysed by adenylate kinase: A7J50_1286.
  IMP <=> 1-(5'-Phosphoribosyl)-5-formamido-4-imidazolecarboxamide. IMP + H2O <=> 1-(5'-Phosphoribosyl)-5-formamido-4-imidazolecarboxamide (R01127, EC 3.5.4.10). Catalysed by phosphoribosylaminoimidazolecarboxamide formyltransferase / IMP cyclohydrolase: A7J50_0594.
  IMP <=> Xanthosine 5'-phosphate. IMP + NAD+ + H2O <=> Xanthosine 5'-phosphate + NADH + H+ (R01130, EC 1.1.1.205). Catalysed by IMP dehydrogenase: A7J50_4812.
  Xanthosine 5'-phosphate <=> Xanthine. Xanthosine 5'-phosphate + Diphosphate <=> Xanthine + 5-Phospho-alpha-D-ribose 1-diphosphate (R02142, EC 2.4.2.22, 2.4.2.8). Catalysed by hypoxanthine phosphoribosyltransferase: A7J50_0904; xanthine phosphoribosyltransferase: A7J50_5693.
  Xanthosine 5'-phosphate <=> Xanthosine. Xanthosine 5'-phosphate + H2O <=> Xanthosine + Orthophosphate (R02719, EC 3.1.3.5). Catalysed by 5'-nucleotidase: A7J50_1859; 5'/3'-nucleotidase: A7J50_1435.
  Xanthosine <=> Xanthine. Xanthosine + H2O <=> Xanthine + D-Ribose (R02143, EC 3.2.2.1). Catalysed by purine nucleosidase: A7J50_2711.
  Xanthosine <=> Xanthine. Xanthosine + Orthophosphate <=> Xanthine + alpha-D-Ribose 1-phosphate (R02297, EC 2.4.2.1). Catalysed by purine/pyrimidine-nucleoside phosphorylase: A7J50_4077.
  L-Asparagine <=> L-Aspartate. L-Asparagine + H2O <=> L-Aspartate + Ammonia (R00485, EC 3.5.1.1, 3.5.1.38). Catalysed by L-asparaginase: A7J50_5796; glutamin-(asparagin-)ase: A7J50_3841.
  Sulfate <=> Adenylyl sulfate. ATP + Sulfate <=> Diphosphate + Adenylyl sulfate (R00529, EC 2.7.7.4). Catalysed by bifunctional enzyme CysN/CysC: A7J50_0766, A7J50_4230; sulfate adenylyltransferase subunit 2: A7J50_0765, A7J50_4229.
  L-Asparagine <=> L-Aspartate. ATP + L-Aspartate + L-Glutamine + H2O <=> AMP + Diphosphate + L-Asparagine + L-Glutamate (R00578, EC 6.3.5.4). Catalysed by asparagine synthase (glutamine-hydrolysing): A7J50_3998.
  N-Acetylornithine <=> L-Ornithine. N-Acetylornithine + H2O <=> Acetate + L-Ornithine (R00669, EC 3.5.1.16). Catalysed by acetylornithine deacetylase: A7J50_3927, A7J50_5595.
  Ethanol <=> Acetaldehyde. Ethanol + NADP+ <=> Acetaldehyde + NADPH + H+ (R00746, EC 1.1.1.2). Catalysed by alcohol dehydrogenase (NADP+): A7J50_3335, A7J50_4444.
  Ethanol <=> Acetaldehyde. Ethanol + NAD+ <=> Acetaldehyde + NADH + H+ (R00754, EC 1.1.1.1). Catalysed by S-(hydroxymethyl)glutathione dehydrogenase / alcohol dehydrogenase: A7J50_1431; alcohol dehydrogenase, propanol-preferring: A7J50_2941, A7J50_2943; alcohol dehydrogenase: A7J50_1542; alcohol / (R,R)-butanediol / aldehyde dehydrogenase: A7J50_2825.
  5-Phosphoribosylamine <=> 5-Phospho-alpha-D-ribose 1-diphosphate. 5-Phosphoribosylamine + Diphosphate + L-Glutamate <=> L-Glutamine + 5-Phospho-alpha-D-ribose 1-diphosphate + H2O (R01072, EC 2.4.2.14). Catalysed by amidophosphoribosyltransferase: A7J50_3864.
  L-Leucine <=> 4-Methyl-2-oxopentanoate. L-Leucine + H2O + NAD+ <=> 4-Methyl-2-oxopentanoate + Ammonia + NADH + H+ (R01088, EC 1.4.1.9). Catalysed by leucine dehydrogenase: A7J50_1034.
  L-Leucine <=> 4-Methyl-2-oxopentanoate. L-Leucine + 2-Oxoglutarate <=> 4-Methyl-2-oxopentanoate + L-Glutamate (R01090, EC 2.6.1.42). Catalysed by branched-chain amino acid aminotransferase: A7J50_3623.
  Butanoyl-CoA <=> Crotonoyl-CoA. Butanoyl-CoA + NAD+ <=> Crotonoyl-CoA + NADH + H+ (R01171, EC 1.3.1.44). Catalysed by enoyl-[acyl-carrier protein] reductase / trans-2-enoyl-CoA reductase (NAD+): A7J50_1779.
  Butanoyl-CoA <=> Crotonoyl-CoA. Butanoyl-CoA + FAD <=> FADH2 + Crotonoyl-CoA (R01175, EC 1.3.8.1, 1.3.8.7). Catalysed by butyryl-CoA dehydrogenase: A7J50_2976; acyl-CoA dehydrogenase: A7J50_2198, A7J50_3544, A7J50_4268.
  alpha-D-Glucose <=> beta-D-Glucose (R01602, EC 5.1.3.3). Catalysed by aldose 1-epimerase: A7J50_3349, A7J50_3608.
  beta-D-Glucose <=> beta-D-Glucose 6-phosphate. ATP + beta-D-Glucose <=> ADP + beta-D-Glucose 6-phosphate (R01600, EC 2.7.1.2). Catalysed by glucokinase: A7J50_4732.
  Apo-[acyl-carrier protein] <=> Acyl-carrier protein. CoA + Apo-[acyl-carrier protein] <=> Adenosine 3',5'-bisphosphate + Acyl-carrier protein (R01625, EC 2.7.8.7). Catalysed by enterobactin synthetase component D / holo-[acyl-carrier protein] synthase: A7J50_4488.
  alpha-D-Glucose <=> alpha-D-Glucose 6-phosphate. ATP + alpha-D-Glucose <=> ADP + alpha-D-Glucose 6-phosphate (R01786, EC 2.7.1.2). Catalysed by glucokinase: A7J50_4732.
  (S)-3-Hydroxybutanoyl-CoA <=> Acetoacetyl-CoA. (S)-3-Hydroxybutanoyl-CoA + NAD+ <=> Acetoacetyl-CoA + NADH + H+ (R01975, EC 1.1.1.35). Catalysed by 3-hydroxyacyl-CoA dehydrogenase / enoyl-CoA hydratase / 3-hydroxybutyryl-CoA epimerase: A7J50_4424; 3-hydroxyacyl-CoA dehydrogenase / enoyl-CoA hydratase / 3-hydroxybutyryl-CoA epimerase / enoyl-CoA isomerase: A7J50_1678.
  N-Acetylornithine <=> N-Acetyl-L-glutamate 5-semialdehyde. N-Acetylornithine + 2-Oxoglutarate <=> N-Acetyl-L-glutamate 5-semialdehyde + L-Glutamate (R02283, EC 2.6.1.11). Catalysed by acetylornithine/N-succinyldiaminopimelate aminotransferase: A7J50_1782, A7J50_5335.
  Prunasin <=> Mandelonitrile. Prunasin + H2O <=> Mandelonitrile + D-Glucose (R02558, EC 3.2.1.21). Catalysed by beta-glucosidase: A7J50_1529.
  (R,R)-Butane-2,3-diol <=> (R)-Acetoin. (R,R)-Butane-2,3-diol + NAD+ <=> (R)-Acetoin + NADH + H+ (R02946, EC 1.1.1.4). Catalysed by alcohol / (R,R)-butanediol / aldehyde dehydrogenase: A7J50_2825.
  Prunasin <=> Amygdalin. Prunasin + D-Glucose <=> Amygdalin + H2O (R02985, EC 3.2.1.21). Catalysed by beta-glucosidase: A7J50_1529.
  (S)-3-Hydroxybutanoyl-CoA <=> Crotonoyl-CoA. (S)-3-Hydroxybutanoyl-CoA <=> Crotonoyl-CoA + H2O (R03026, EC 4.2.1.17). Catalysed by enoyl-CoA hydratase: A7J50_2975; 3-hydroxyacyl-CoA dehydrogenase / enoyl-CoA hydratase / 3-hydroxybutyryl-CoA epimerase: A7J50_4424; 3-hydroxyacyl-CoA dehydrogenase / enoyl-CoA hydratase / 3-hydroxybutyryl-CoA epimerase / enoyl-CoA isomerase: A7J50_1678.
  (S)-2-Methylbutanoyl-CoA <=> 2-Methylbut-2-enoyl-CoA. (S)-2-Methylbutanoyl-CoA + Acceptor <=> 2-Methylbut-2-enoyl-CoA + Reduced acceptor (R03172, EC 1.3.8.1, 1.3.8.7). Catalysed by butyryl-CoA dehydrogenase: A7J50_2976; acyl-CoA dehydrogenase: A7J50_2198, A7J50_3544, A7J50_4268.
  Links (S)-2-Methylbutanoyl-CoA and CoA. (S)-2-Methylbutanoyl-CoA + Enzyme N6-(dihydrolipoyl)lysine <=> CoA + [Dihydrolipoyllysine-residue (2-methylpropanoyl)transferase] S-(2-methylbutanoyl)dihydrolipoyllysine (R03174, EC 2.3.1.168). Catalysed by 2-oxoisovalerate dehydrogenase E2 component (dihydrolipoyl transacylase): A7J50_3621.
  5-Phosphoribosylamine <=> 5'-Phosphoribosylglycinamide. ATP + 5-Phosphoribosylamine + Glycine <=> ADP + Orthophosphate + 5'-Phosphoribosylglycinamide (R04144, EC 6.3.4.13). Catalysed by phosphoribosylamine---glycine ligase: A7J50_0593.
  5'-Phosphoribosylglycinamide <=> 5'-Phosphoribosyl-N-formylglycinamide. 10-Formyltetrahydrofolate + 5'-Phosphoribosylglycinamide <=> Tetrahydrofolate + 5'-Phosphoribosyl-N-formylglycinamide (R04325, EC 2.1.2.2). Catalysed by phosphoribosylglycinamide formyltransferase 1: A7J50_4179.
  5'-Phosphoribosyl-N-formylglycinamide <=> 2-(Formamido)-N1-(5'-phosphoribosyl)acetamidine. ATP + 5'-Phosphoribosyl-N-formylglycinamide + L-Glutamine + H2O <=> ADP + Orthophosphate + 2-(Formamido)-N1-(5'-phosphoribosyl)acetamidine + L-Glutamate (R04463, EC 6.3.5.3). Catalysed by phosphoribosylformylglycinamidine synthase: A7J50_4802.
  2-(Formamido)-N1-(5'-phosphoribosyl)acetamidine <=> Aminoimidazole ribotide. ATP + 2-(Formamido)-N1-(5'-phosphoribosyl)acetamidine <=> ADP + Orthophosphate + Aminoimidazole ribotide (R04208, EC 6.3.3.1). Catalysed by phosphoribosylformylglycinamidine cyclo-ligase: A7J50_4178.
  Aminoimidazole ribotide <=> 5-Carboxyamino-1-(5-phospho-D-ribosyl)imidazole. ATP + Aminoimidazole ribotide + HCO3- <=> ADP + Orthophosphate + 5-Carboxyamino-1-(5-phospho-D-ribosyl)imidazole (R07404, EC 6.3.4.18). Catalysed by 5-(carboxyamino)imidazole ribonucleotide synthase: A7J50_5790.
  5-Carboxyamino-1-(5-phospho-D-ribosyl)imidazole <=> 1-(5-Phospho-D-ribosyl)-5-amino-4-imidazolecarboxylate (R07405, EC 5.4.99.18). Catalysed by 5-(carboxyamino)imidazole ribonucleotide mutase: A7J50_5791.
  1-(5-Phospho-D-ribosyl)-5-amino-4-imidazolecarboxylate <=> 1-(5'-Phosphoribosyl)-5-amino-4-(N-succinocarboxamide)-imidazole. ATP + 1-(5-Phospho-D-ribosyl)-5-amino-4-imidazolecarboxylate + L-Aspartate <=> ADP + Orthophosphate + 1-(5'-Phosphoribosyl)-5-amino-4-(N-succinocarboxamide)-imidazole (R04591, EC 6.3.2.6). Catalysed by phosphoribosylaminoimidazole-succinocarboxamide synthase: A7J50_1604.
  1-(5'-Phosphoribosyl)-5-amino-4-(N-succinocarboxamide)-imidazole <=> 1-(5'-Phosphoribosyl)-5-amino-4-imidazolecarboxamide. 1-(5'-Phosphoribosyl)-5-amino-4-(N-succinocarboxamide)-imidazole <=> Fumarate + 1-(5'-Phosphoribosyl)-5-amino-4-imidazolecarboxamide (R04559, EC 4.3.2.2). Catalysed by adenylosuccinate lyase: A7J50_3448.
  1-(5'-Phosphoribosyl)-5-amino-4-imidazolecarboxamide <=> 1-(5'-Phosphoribosyl)-5-formamido-4-imidazolecarboxamide. 10-Formyltetrahydrofolate + 1-(5'-Phosphoribosyl)-5-amino-4-imidazolecarboxamide <=> Tetrahydrofolate + 1-(5'-Phosphoribosyl)-5-formamido-4-imidazolecarboxamide (R04560, EC 2.1.2.3). Catalysed by phosphoribosylaminoimidazolecarboxamide formyltransferase / IMP cyclohydrolase: A7J50_0594.
  5'-Phosphoribosylglycinamide <=> 5'-Phosphoribosyl-N-formylglycinamide. Formate + ATP + 5'-Phosphoribosylglycinamide <=> ADP + Orthophosphate + 5'-Phosphoribosyl-N-formylglycinamide (R06974, EC 6.3.1.21). Catalysed by phosphoribosylglycinamide formyltransferase 2: A7J50_4786.
  (2S,3S)-3-Hydroxy-2-methylbutanoyl-CoA <=> 2-Methylacetoacetyl-CoA. (2S,3S)-3-Hydroxy-2-methylbutanoyl-CoA + NAD+ <=> 2-Methylacetoacetyl-CoA + NADH + H+ (R04203, EC 1.1.1.35). Catalysed by 3-hydroxyacyl-CoA dehydrogenase / enoyl-CoA hydratase / 3-hydroxybutyryl-CoA epimerase: A7J50_4424; 3-hydroxyacyl-CoA dehydrogenase / enoyl-CoA hydratase / 3-hydroxybutyryl-CoA epimerase / enoyl-CoA isomerase: A7J50_1678.
  (2S,3S)-3-Hydroxy-2-methylbutanoyl-CoA <=> 2-Methylbut-2-enoyl-CoA. (2S,3S)-3-Hydroxy-2-methylbutanoyl-CoA <=> 2-Methylbut-2-enoyl-CoA + H2O (R04204, EC 4.2.1.17). Catalysed by enoyl-CoA hydratase: A7J50_2975; 3-hydroxyacyl-CoA dehydrogenase / enoyl-CoA hydratase / 3-hydroxybutyryl-CoA epimerase: A7J50_4424; 3-hydroxyacyl-CoA dehydrogenase / enoyl-CoA hydratase / 3-hydroxybutyryl-CoA epimerase / enoyl-CoA isomerase: A7J50_1678.
  2-Octaprenyl-6-methoxy-1,4-benzoquinone <=> 2-Octaprenyl-3-methyl-6-methoxy-1,4-benzoquinone. 2-Octaprenyl-6-methoxy-1,4-benzoquinone + S-Adenosyl-L-methionine <=> 2-Octaprenyl-3-methyl-6-methoxy-1,4-benzoquinone + S-Adenosyl-L-homocysteine (R04990). Catalysed by demethylmenaquinone methyltransferase / 2-methoxy-6-polyprenyl-1,4-benzoquinol methylase: A7J50_0378.
  2-Octaprenyl-3-methyl-5-hydroxy-6-methoxy-1,4-benzoquinone <=> Ubiquinone-8. 2-Octaprenyl-3-methyl-5-hydroxy-6-methoxy-1,4-benzoquinone + S-Adenosyl-L-methionine <=> Ubiquinone-8 + S-Adenosyl-L-homocysteine (R05614, EC 2.1.1.64). Catalysed by 2-polyprenyl-6-hydroxyphenyl methylase / 3-demethylubiquinone-9 3-methyltransferase: A7J50_1797.
  Ethanol <=> Acetaldehyde. Ethanol + Ubiquinone <=> Acetaldehyde + Ubiquinol (R09479, EC 1.1.5.5). Catalysed by alcohol dehydrogenase (quinone), cytochrome c subunit: A7J50_0054, A7J50_2233.
  Tabtoxinine-beta-lactam <=> N1-Acetyl-tabtoxinine-beta-lactam. Acetyl-CoA + Tabtoxinine-beta-lactam <=> CoA + N1-Acetyl-tabtoxinine-beta-lactam (R10893, EC 2.3.1.-). Catalysed by acetyltransferase: A7J50_0565.
  UDP-glucose <=> D-Glucose 1-phosphate. UTP + D-Glucose 1-phosphate <=> Diphosphate + UDP-glucose (R00289, EC 2.7.7.9). Catalysed by UTP--glucose-1-phosphate uridylyltransferase: A7J50_3024.
  D-Fructose <=> D-Fructose 6-phosphate. ATP + D-Fructose <=> ADP + D-Fructose 6-phosphate (R00760, EC 2.7.1.4). Catalysed by fructokinase: A7J50_2616.
  (S)-3-Methyl-2-oxopentanoic acid + Enzyme N6-(lipoyl)lysine <=> [Dihydrolipoyllysine-residue (2-methylpropanoyl)transferase] S-(2-methylbutanoyl)dihydrolipoyllysine + CO2 (R04225, EC 1.2.4.4). Catalysed by 2-oxoisovalerate dehydrogenase E1 component subunit alpha: A7J50_3619; 2-oxoisovalerate dehydrogenase E1 component subunit beta: A7J50_3620.
  Enzyme N6-(dihydrolipoyl)lysine + NAD+ <=> Enzyme N6-(lipoyl)lysine + NADH + H+ (R07618, EC 1.8.1.4). Catalysed by dihydrolipoyl dehydrogenase: A7J50_1956, A7J50_3622.

## Other genes on the map
  A7J50_5695: homospermidine synthase [K00808; EC 2.5.1.44]
  A7J50_5306: thiosulfate sulfurtransferase [K02439; EC 2.8.1.1]
  A7J50_4472: phosphate acyltransferase [K03621; EC 2.3.1.274]
  A7J50_3635: L-ornithine 5-monooxygenase [K10531; EC 1.14.13.195, 1.14.13.196]

## Modules complete in this genome
  Valine/isoleucine biosynthesis, pyruvate => valine / 2-oxobutanoate => isoleucine (M00019)
  Cysteine biosynthesis, serine => cysteine (M00021)
  Shikimate pathway, phosphoenolpyruvate + erythrose-4P => chorismate (M00022)
  Tryptophan biosynthesis, chorismate => tryptophan (M00023)
  Phenylalanine biosynthesis, chorismate => phenylpyruvate => phenylalanine (M00024)
  Riboflavin biosynthesis, plants and bacteria, GTP => riboflavin/FMN/FAD (M00125)
  Histidine biosynthesis, PRPP => histidine (M00026)
  Tyrosine biosynthesis, chorismate => arogenate => tyrosine (M00040)
  Ubiquinone biosynthesis, prokaryotes, chorismate (+ polyprenyl-PP) => ubiquinol (M00117)
  Threonine biosynthesis, aspartate => homoserine => threonine (M00018)
  Heme biosynthesis, plants and bacteria, glutamate => heme (M00121)
  Leucine biosynthesis, 2-oxoisovalerate => 2-oxoisocaproate (M00432)
  Siroheme biosynthesis, glutamyl-tRNA => siroheme (M00846)
  dTDP-L-Rha biosynthesis, Glc-1P => dTDP-L-Rha (M00793)

## Related pathways
  Glycolysis / Gluconeogenesis; Citrate cycle (TCA cycle); Pentose phosphate pathway; Ascorbate and aldarate metabolism; Ubiquinone and other terpenoid-quinone biosynthesis; Arginine biosynthesis; Purine metabolism; Alanine, aspartate and glutamate metabolism; Glycine, serine and threonine metabolism; Monobactam biosynthesis; Cysteine and methionine metabolism; Valine, leucine and isoleucine degradation; Valine, leucine and isoleucine biosynthesis; Lysine biosynthesis; Carbapenem biosynthesis; Histidine metabolism; Tryptophan metabolism; Phenylalanine, tyrosine and tryptophan biosynthesis; Novobiocin biosynthesis; Phosphonate and phosphinate metabolism; Cyanoamino acid metabolism; Starch and sucrose metabolism; Streptomycin biosynthesis; Polyketide sugar unit biosynthesis; Acarbose and validamycin biosynthesis; Glycerophospholipid metabolism; alpha-Linolenic acid metabolism; Glyoxylate and dicarboxylate metabolism; Butanoate metabolism; Riboflavin metabolism; Pantothenate and CoA biosynthesis; Porphyrin metabolism; Terpenoid backbone biosynthesis; Biosynthesis of various plant secondary metabolites; Biosynthesis of siderophore group nonribosomal peptides
